Biosynthesis of unsaturated fatty acids in Arthrobacter sp. Rue61a
Subsystem of Path2Models BMID000000142297, a genome-scale metabolic model of Arthrobacter sp. Rue61a. It holds 9 reactions and 14 genes.
The model assigns no subsystems; reactions are grouped by the KEGG pathway of their KEGG reaction, so a group may be only a fragment of its pathway. Arrows are two-way because the pipeline did not curate directions.

reaction | equation | compartment | EC | gene rule | PMID
R07764 | H2O + (2E)-Octadecenoyl-[acp] ⇌ 3-Hydroxyoctadecanoyl-[acp] | intracellular | 4.2.1.134 | ARUE_c24880 | -
R07763 | H(+) + 3-Oxostearoyl-[acp] + NADPH ⇌ 3-Hydroxyoctadecanoyl-[acp] + NADP(+) | intracellular | 1.1.1.100 | ARUE_c10310 or ARUE_c18400 or ARUE_c18980 or ARUE_c22760 or ARUE_c22970 or ARUE_c24860 | -
R07759 | H(+) + 3-oxooctadecanoyl-CoA(4-) + NADPH ⇌ 3-hydroxyoctadecanoyl-CoA(4-) + NADP(+) | intracellular | 1.1.1.-, 1.1.1.211, 1.1.1.330 | ARUE_c10310 or ARUE_c18400 or ARUE_c18980 or ARUE_c22760 or ARUE_c22970 or ARUE_c24860 | -
R07762 | CO(2) + 3-Oxostearoyl-[acp] + holo-[acyl-carrier protein] ⇌ carboxyacetyl-[acyl-carrier protein] + palmitoyl-[acyl-carrier protein] | intracellular | 2.3.1.179, 2.3.1.199, 2.3.1.41 | ARUE_c17970 or ARUE_c24910 or ARUE_c25930 | -
R07950 | FAD + (6Z,9Z,12Z,15Z,18Z)-Tetracosapentaenoyl-CoA ⇌ FADH2 + (2E,6Z,9Z,12Z,15Z,18Z)-Tetracosahexa-2,6,9,12,15,18-enoyl-CoA | intracellular | 1.3.3.6 | ARUE_c22940 | -
Stearoyl-CoA hydrolase | H2O + stearoyl-CoA(4-) ⇌ H(+) + CoA + stearate | intracellular | 3.1.2.2, 3.1.2.20 | ARUE_c25500 or ARUE_c41740 | -
Oleoyl-CoA hydrolase | H2O + oleoyl-CoA(4-) ⇌ H(+) + CoA + oleate | intracellular | 3.1.2.-, 3.1.2.2, 3.1.2.20 | ARUE_c25500 or ARUE_c41740 | -
Palmitoyl-CoA hydrolase | H2O + palmitoyl-CoA ⇌ H(+) + palmitate + CoA | intracellular | 3.1.2.2, 3.1.2.22 | ARUE_c25500 or ARUE_c41740 or ARUE_c15970 | -
R07934 | FAD + (6Z,9Z,12Z,15Z,18Z,21Z)-Tetracosahexaenoyl-CoA ⇌ FADH2 + (2E,6Z,9Z,12Z,15Z,18Z,21Z)-Tetracosahepta-2,6,9,12,15,18,21-enoyl- CoA | intracellular | 1.3.3.6 | ARUE_c22940 | -

Genes: ARUE_c24880, ARUE_c17970, ARUE_c24910, ARUE_c25930, ARUE_c10310, ARUE_c18400, ARUE_c18980, ARUE_c22760, ARUE_c22970, ARUE_c24860, ARUE_c22940, ARUE_c25500, ARUE_c41740, ARUE_c15970